Geraniol degradation in Proteus mirabilis WGLW6
Subsystem of AGORA2 Proteus mirabilis WGLW6, a genome-scale metabolic model of Proteus mirabilis WGLW6, version 2.01. It holds 4 reactions and 9 genes.
Reactions are grouped by the subsystem they have in other AGORA2 strains.

reaction | equation | compartment | EC | gene rule | PMID
GDPDPL: geranyl-diphosphate diphosphate-lyase [(3R)-linalool-forming] | Geranyl diphosphate + Water <-> (3R)-Linalool + Diphosphate | cytoplasm | - | HMPREF1311_RS03635 or WP_004244689.1 | -
GRNLOR: geranial:NAD+ oxidoreductase | Water + Nicotinamide adenine dinucleotide + trans-Citral <-> Geranic acid + 2 proton + Nicotinamide adenine dinucleotide - reduced | cytoplasm | - | WP_004249769.1 or WP_004243737.1 or HMPREF1311_RS18045 | -
HMHOR: 3-hydroxy-5-methylhex-4-enoyl-CoA:NAD+ oxidoreductase | 3-Hydroxy-5-methylhex-4-enoyl-CoA + Nicotinamide adenine dinucleotide <-> 5-Methyl-3-oxo-4-hexenoyl-CoA + proton + Nicotinamide adenine dinucleotide - reduced | cytoplasm | - | HMPREF1311_RS08675 or HMPREF1311_RS16070 | -
HMPGCOAAL: 3-hydroxy-3-(4-methylpent-3-en-1-yl)glutaryl-CoA acetate-lyase | 3-Hydroxy-3-(4-methylpent-3-en-1-yl)glutaryl-CoA <-> 7-Methyl-3-oxo-6-octenoyl-CoA + Acetate | cytoplasm | - | HMPREF1311_RS12990 or WP_004249018.1 | -